One subsystem of 457389.0 (lanl/friendlyNets), a genome-scale metabolic model of Bacteroides sp. 3_1_13: 7 reactions and 6 genes.
The model file names no subsystems; reactions are grouped by the subsystem or pathway that their identifiers have in BiGG, VMH, KEGG or MetaCyc, so a group may be only a fragment of its pathway.

- BIOT + ATP -> PPi + Biotinyl-5-AMP in the cytosol. Biotin:CoA ligase (AMP-forming) (EC 6.2.1.11, 6.3.4.10, 6.3.4.11), encoded by WP_049703597.1.
- Biotinyl-5-AMP + Apo-[carboxylase] <-> AMP + H+ + Holo-[carboxylase] in the cytosol. Biotinyl-5'-AMP:apo-[carboxylase] ligase (AMP-forming) (EC 6.3.4.10, 6.3.4.11, 6.3.4.15), encoded by WP_049703597.1.
- Pimeloyl-CoA + L-Alanine + H+ -> CoA + CO2 + 8-Amino-7-oxononanoate in the cytosol. 6-Carboxyhexanoyl-CoA:L-alanine C-carboxyhexanoyltransferase (decarboxylating) (EC 2.3.1.47), encoded by WP_049702471.1.
- 8-Amino-7-oxononanoate + S-Adenosyl-L-methionine <-> 7-8-Diaminononanoate + S-Adenosyl-4-methylthio-2-oxobutanoate in the cytosol. S-Adenosyl-L-methionine:8-amino-7-oxononanoate aminotransferase (EC 2.6.1.62), encoded by WP_049702472.1.
- ATP + CO2 + 7-8-Diaminononanoate -> Dethiobiotin + ADP + Phosphate + 3 H+ in the cytosol. 7,8-Diaminononanoate:carbon-dioxide cyclo-ligase (EC 6.3.3.3), encoded by WP_049702468.1 or WP_049702469.1.
- O-[S-(6-methoxycarbonylhexanoyl)pantetheine-4'-phosphoryl]-L-serine(1-) residue + H2O <-> Methanol + 7-Hydroxy-7-oxoheptanoyl-[acyl-carrier protein] in the cytosol. pimelyl-[acyl-carrier protein] methyl ester hydrolase (EC 3.1.1.85), encoded by WP_049702470.1.
- L-Alanine + H+ + 7-Hydroxy-7-oxoheptanoyl-[acyl-carrier protein] -> CO2 + 8-Amino-7-oxononanoate + ACP in the cytosol. RXN-11484 (EC 2.3.1.47), encoded by WP_049702471.1.

Genes: WP_049703597.1, WP_049702472.1, WP_049702468.1, WP_049702469.1, WP_049702471.1, WP_049702470.1

Subsystem: Biotin metabolism